# beta-Lactam resistance - Microbulbifer sp. GL-2
KEGG pathway micz01501
Organism: Microbulbifer sp. GL-2 (Prokaryotes > Bacteria > other Gammaproteobacteria > Microbulbifer)
Derived from the reference map by orthology, which does not show that the pathway is active here.
Class: Human Diseases > Drug resistance: antimicrobial

[Interactions and regulation (reference wiring, genes placed by orthology)]
* bla inhibits beta-Lactam antibiotics.
* beta-Lactam antibiotics inhibits mrcA, pbpA, ftsI and the complex of vmeB/GL2_07680 [acrB]/GL2_26630 [acrB] + acrA group (acrA, GL2_35110 [acrA], GL2_07690 [acrA], GL2_09770 [acrA]) + GL2_17820 [tolC].
* beta-Lactam antibiotics indirectly activates GL2_02170 [ampG]/GL2_02180 [ampG].
* GL2_02170 [ampG]/GL2_02180 [ampG] indirectly activates nagZ.
* GL2_11730 [bla2] inhibits beta-Lactam antibiotics.

[Genes]
* GL2_02170: AmpG family muropeptide MFS transporter [K08218]
* GL2_02180: MFS transporter [K08218]
* nagZ (GL2_39300): beta-hexosaminidase [K01207; EC 3.2.1.52]
* bla (GL2_24850): serine hydrolase [K01467; EC 3.5.2.6]
* acrA (GL2_26620): MexE family multidrug efflux RND transporter periplasmic adaptor subunit [K03585]
* GL2_35110: MexX family efflux pump subunit [K03585]
* GL2_07690: MexH family multidrug efflux RND transporter periplasmic adaptor subunit [K03585]
* GL2_09770: hemolysin D [K03585]
* vmeB (GL2_35120): multidrug efflux RND transporter permease subunit [K18138]
* GL2_07680: acriflavine resistance protein B [K18138]
* GL2_26630: transporter [K18138]
* GL2_17820: channel protein TolC [K12340]
* mrcA (GL2_11190): carboxypeptidase/penicillin-binding protein 1A [K05366; EC 2.4.99.28, 3.4.16.4]
* pbpA (GL2_22190): penicillin-binding protein 2 [K05515; EC 3.4.16.4]
* ftsI (GL2_23980): penicillin-binding protein 3 [K03587; EC 3.4.16.4]
* GL2_11730: hypothetical protein [K17837; EC 3.5.2.6]
